1334_or_mb1_mdr_rdr_dp_mb2_lib_bz_fix (JorgeAEP/JorgeEspejel_MasterThesis): Other Amino Acid Metabolism
Organism: an organism or community that the file does not name
4 reactions and 3 genes.
The model file names no subsystems; reactions are grouped by the subsystem or pathway that their identifiers have in BiGG, VMH, KEGG or MetaCyc, so a group may be only a fragment of its pathway.

- 4 Acetamidobutanoate + H2O => 4-Aminobutanoate + Acetate in the cytosol. 4 acetamidobutyrate deacetylase (EC 3.5.1.63), no gene assigned.
- Choline + NAD+ => Betaine aldehyde + H+ + NADH in the cytosol. Choline dehydrogenase (EC 1.1.1.1), encoded by BIPGIN_02158 or BIPGIN_04148.
- L-Alanine + Reduced glutathione => Cys Gly + 5 L Glutamyl L alanine in the cytosol. G glutamyltransferase (EC 2.3.2.2), encoded by BIPGIN_00612.
- H+ + Ammonium hydroxide <=> H2O + Ammonium in the cytosol. NH4OH dissociation, no gene assigned.

Genes: BIPGIN_02158, BIPGIN_04148, BIPGIN_00612